A KEGG organism pathway
Organism: Salmonella enterica subsp. enterica serovar Paratyphi C (Prokaryotes > Bacteria > Enterobacteria > Salmonella)
The steps and any description are KEGG's general ones. This genome's genes are matched to them by orthology.

## Reactions
- L-Aspartate => 4-Phospho-L-aspartate. ATP + L-Aspartate <=> ADP + 4-Phospho-L-aspartate (R00480, EC 2.7.2.4). Catalysed by aspartate kinase: lysC (SPC_4281); bifunctional aspartokinase / homoserine dehydrogenase 1: thrA (SPC_0002); bifunctional aspartokinase / homoserine dehydrogenase 2: metL (SPC_4210).
- Sulfate => Adenylyl sulfate. ATP + Sulfate <=> Diphosphate + Adenylyl sulfate (R00529, EC 2.7.7.4). Catalysed by sulfate adenylyltransferase subunit 1: cysN (SPC_2977); sulfate adenylyltransferase subunit 2: cysD (SPC_2978).
- Pyruvate + L-Aspartate 4-semialdehyde => (2S,4S)-4-Hydroxy-2,3,4,5-tetrahydrodipicolinate. L-Aspartate 4-semialdehyde + Pyruvate <=> (2S,4S)-4-Hydroxy-2,3,4,5-tetrahydrodipicolinate + H2O (R10147, EC 4.3.3.7). Catalysed by 4-hydroxy-tetrahydrodipicolinate synthase: dapA (SPC_1170).
- (2S,4S)-4-Hydroxy-2,3,4,5-tetrahydrodipicolinate => 2,3,4,5-Tetrahydrodipicolinate. 2,3,4,5-Tetrahydrodipicolinate + NAD+ + H2O <=> (2S,4S)-4-Hydroxy-2,3,4,5-tetrahydrodipicolinate + NADH + H+ (R04198, EC 1.17.1.8). Catalysed by 4-hydroxy-tetrahydrodipicolinate reductase: dapB (SPC_0068).
- (2S,4S)-4-Hydroxy-2,3,4,5-tetrahydrodipicolinate => 2,3,4,5-Tetrahydrodipicolinate. 2,3,4,5-Tetrahydrodipicolinate + NADP+ + H2O <=> (2S,4S)-4-Hydroxy-2,3,4,5-tetrahydrodipicolinate + NADPH + H+ (R04199, EC 1.17.1.8). Catalysed by 4-hydroxy-tetrahydrodipicolinate reductase: dapB.

## Other genes on the map
- asd (SPC_3608): aspartate-semialdehyde dehydrogenase [K00133; EC 1.2.1.11]

This pathway is Monobactam biosynthesis - Salmonella enterica subsp. enterica serovar Paratyphi C.
KEGG pathway sei00261
Class: Metabolism > Biosynthesis of other secondary metabolites

Monobactams are beta-lactam antibiotics containing a monocyclic beta-lactam nucleus, which is structurally different from penicillin and cephalosporin core structures with another fused ring. This diagram shows biosynthesis of nocardicin A, a naturally occurring monobactam, via the pentapeptide formed by condensation of L-4-hydroxyphenylglycine (L-pHPG), L-arginine and L-serine. Other naturally occurring monobactams are also shown but the biosynthetic pathway is not yet fully characterized. Sulfazecin and other 3-aminomonobactamic acid derivatives are derived from serine or threonine, and tabtoxinine-beta-lactam is a phytotoxin. Aztreonam, a synthetic monobactam originally isolated as SQ 26,180 from Chromobacterium violaceum, is the first clinically used monobactam.
